One subsystem of 140 (SBRG/bigg_models), a genome-scale metabolic model of an organism or community that the file does not name: 6 reactions and 10 genes.

reaction | equation | compartment | EC | gene rule | PMID
Glutaminase | L-Glutamine + H2O -> Ammonium + L-Glutamate | periplasm | 1.4.1.13, 1.4.7.1, 3.5.1.2 | ECO26_4059 | -
Glutamine synthetase | Ammonium + L-Glutamate + ATP -> L-Glutamine + H+ + ADP + Phosphate | cytosol | 6.3.1.2 | ECO26_4720 or ECO26_1864 | -
Glutaminase | H2O + L-Glutamine -> L-Glutamate + Ammonium | cytosol | 1.4.1.13, 1.4.7.1, 3.5.1.2 | ECO26_2581 or ECO26_0520 or ECO26_2125 | -
Glutamate Decarboxylase | L-Glutamate + H+ -> 4-Aminobutanoate + CO2 | cytosol | 4.1.1.15 | ECO26_2091 or ECO26_2091 | -
Glutamate dehydrogenase (NADP) | H2O + NADP+ + L-Glutamate <-> Ammonium + 2-Oxoglutarate + NADPH + H+ | cytosol | 1.4.1.13, 1.4.1.3, 1.4.1.4 | ECO26_2536 | -
Glutamate synthase (NADPH) | L-Glutamine + 2-Oxoglutarate + NADPH + H+ -> NADP+ + 2 L-Glutamate | cytosol | 1.4.1.13 | ECO26_4316 and ECO26_4317 | -

Subsystem: Glutamate Metabolism